A KEGG organism pathway
Organism: Corynebacterium glutamicum R (Prokaryotes > Bacteria > Actinomycetota > Corynebacterium) (part 1 of 6)
Derived from the reference map by orthology, which does not show that the pathway is active here.

Reaction sequence 1:
(1) Acetyl-[acyl-carrier protein] + Malonyl-[acyl-carrier protein] <=> Acetoacetyl-[acp]. Acetyl-[acyl-carrier protein] + Malonyl-[acyl-carrier protein] <=> Acetoacetyl-[acp] + CO2 + Acyl-carrier protein (R04355, EC 2.3.1.-). Catalysed by fatty acid synthase, bacteria type: cgR_0950, cgR_2406.
(2) Acetoacetyl-[acp] <=> (3R)-3-Hydroxybutanoyl-[acyl-carrier protein]. (3R)-3-Hydroxybutanoyl-[acyl-carrier protein] + NADP+ <=> Acetoacetyl-[acp] + NADPH + H+ (R04533, EC 1.1.1.100, 2.3.1.-). Catalysed by 3-oxoacyl-[acyl-carrier protein] reductase: cgR_0838, cgR_2297; fatty acid synthase, bacteria type: cgR_0950, cgR_2406.
(3) (3R)-3-Hydroxybutanoyl-[acyl-carrier protein] <=> But-2-enoyl-[acyl-carrier protein]. (3R)-3-Hydroxybutanoyl-[acyl-carrier protein] <=> But-2-enoyl-[acyl-carrier protein] + H2O (R04428, EC 2.3.1.-). Catalysed by fatty acid synthase, bacteria type: cgR_0950, cgR_2406.
(4) But-2-enoyl-[acyl-carrier protein] <=> Butyryl-[acp]. Butyryl-[acp] + NAD+ <=> But-2-enoyl-[acyl-carrier protein] + NADH + H+ (R04429, EC 2.3.1.-). Catalysed by fatty acid synthase, bacteria type: cgR_0950, cgR_2406.
(5) Butyryl-[acp] + Malonyl-[acyl-carrier protein] <=> 3-Oxohexanoyl-[acp]. Butyryl-[acp] + Malonyl-[acyl-carrier protein] <=> 3-Oxohexanoyl-[acp] + CO2 + Acyl-carrier protein (R04952, EC 2.3.1.-). Catalysed by fatty acid synthase, bacteria type: cgR_0950, cgR_2406.
(6) 3-Oxohexanoyl-[acp] <=> (3R)-3-Hydroxyhexanoyl-[acyl-carrier protein]. (3R)-3-Hydroxyhexanoyl-[acyl-carrier protein] + NADP+ <=> 3-Oxohexanoyl-[acp] + NADPH + H+ (R04953, EC 1.1.1.100, 2.3.1.-). Catalysed by 3-oxoacyl-[acyl-carrier protein] reductase: cgR_0838, cgR_2297; fatty acid synthase, bacteria type: cgR_0950, cgR_2406.
(7) (3R)-3-Hydroxyhexanoyl-[acyl-carrier protein] <=> trans-Hex-2-enoyl-[acp]. (3R)-3-Hydroxyhexanoyl-[acyl-carrier protein] <=> trans-Hex-2-enoyl-[acp] + H2O (R04954, EC 2.3.1.-). Catalysed by fatty acid synthase, bacteria type: cgR_0950, cgR_2406.
(8) trans-Hex-2-enoyl-[acp] <=> Hexanoyl-[acp]. Hexanoyl-[acp] + NAD+ <=> trans-Hex-2-enoyl-[acp] + NADH + H+ (R04955, EC 2.3.1.-). Catalysed by fatty acid synthase, bacteria type: cgR_0950, cgR_2406.
(9) Hexanoyl-[acp] + Malonyl-[acyl-carrier protein] <=> 3-Oxooctanoyl-[acp]. Hexanoyl-[acp] + Malonyl-[acyl-carrier protein] <=> 3-Oxooctanoyl-[acp] + CO2 + Acyl-carrier protein (R04957, EC 2.3.1.-). Catalysed by fatty acid synthase, bacteria type: cgR_0950, cgR_2406.
(10) 3-Oxooctanoyl-[acp] <=> (3R)-3-Hydroxyoctanoyl-[acyl-carrier protein]. (3R)-3-Hydroxyoctanoyl-[acyl-carrier protein] + NADP+ <=> 3-Oxooctanoyl-[acp] + NADPH + H+ (R04536, EC 1.1.1.100, 2.3.1.-). Catalysed by 3-oxoacyl-[acyl-carrier protein] reductase: cgR_0838, cgR_2297; fatty acid synthase, bacteria type: cgR_0950, cgR_2406.
(11) (3R)-3-Hydroxyoctanoyl-[acyl-carrier protein] <=> trans-Oct-2-enoyl-[acp]. (3R)-3-Hydroxyoctanoyl-[acyl-carrier protein] <=> trans-Oct-2-enoyl-[acp] + H2O (R04537, EC 2.3.1.-). Catalysed by fatty acid synthase, bacteria type: cgR_0950, cgR_2406.
(12) trans-Oct-2-enoyl-[acp] <=> Octanoyl-[acp]. Octanoyl-[acp] + NAD+ <=> trans-Oct-2-enoyl-[acp] + NADH + H+ (R04958, EC 2.3.1.-). Catalysed by fatty acid synthase, bacteria type: cgR_0950, cgR_2406.
(13) Octanoyl-[acp] + Malonyl-[acyl-carrier protein] <=> 3-Oxodecanoyl-[acp]. Octanoyl-[acp] + Malonyl-[acyl-carrier protein] <=> 3-Oxodecanoyl-[acp] + CO2 + Acyl-carrier protein (R04960, EC 2.3.1.-). Catalysed by fatty acid synthase, bacteria type: cgR_0950, cgR_2406.
(14) 3-Oxodecanoyl-[acp] <=> (3R)-3-Hydroxydecanoyl-[acyl-carrier protein]. (3R)-3-Hydroxydecanoyl-[acyl-carrier protein] + NADP+ <=> 3-Oxodecanoyl-[acp] + NADPH (R04534, EC 1.1.1.100, 2.3.1.-). Catalysed by 3-oxoacyl-[acyl-carrier protein] reductase: cgR_0838, cgR_2297; fatty acid synthase, bacteria type: cgR_0950, cgR_2406.
(15) (3R)-3-Hydroxydecanoyl-[acyl-carrier protein] <=> trans-Dec-2-enoyl-[acp]. (3R)-3-Hydroxydecanoyl-[acyl-carrier protein] <=> trans-Dec-2-enoyl-[acp] + H2O (R04535, EC 2.3.1.-). Catalysed by fatty acid synthase, bacteria type: cgR_0950, cgR_2406.
(16) trans-Dec-2-enoyl-[acp] <=> Decanoyl-[acp]. Decanoyl-[acp] + NAD+ <=> trans-Dec-2-enoyl-[acp] + NADH + H+ (R04961, EC 2.3.1.-). Catalysed by fatty acid synthase, bacteria type: cgR_0950, cgR_2406.
(17) Decanoyl-[acp] + Malonyl-[acyl-carrier protein] <=> 3-Oxododecanoyl-[acp]. Decanoyl-[acp] + Malonyl-[acyl-carrier protein] <=> 3-Oxododecanoyl-[acp] + CO2 + Acyl-carrier protein (R04963, EC 2.3.1.-). Catalysed by fatty acid synthase, bacteria type: cgR_0950, cgR_2406.
(18) 3-Oxododecanoyl-[acp] <=> (3R)-3-Hydroxydodecanoyl-[acyl-carrier protein]. (3R)-3-Hydroxydodecanoyl-[acyl-carrier protein] + NADP+ <=> 3-Oxododecanoyl-[acp] + NADPH + H+ (R04964, EC 1.1.1.100, 2.3.1.-). Catalysed by 3-oxoacyl-[acyl-carrier protein] reductase: cgR_0838, cgR_2297; fatty acid synthase, bacteria type: cgR_0950, cgR_2406.
(19) (3R)-3-Hydroxydodecanoyl-[acyl-carrier protein] <=> trans-Dodec-2-enoyl-[acp]. (3R)-3-Hydroxydodecanoyl-[acyl-carrier protein] <=> trans-Dodec-2-enoyl-[acp] + H2O (R04965, EC 2.3.1.-). Catalysed by fatty acid synthase, bacteria type: cgR_0950, cgR_2406.
(20) trans-Dodec-2-enoyl-[acp] <=> Dodecanoyl-[acyl-carrier protein]. Dodecanoyl-[acyl-carrier protein] + NAD+ <=> trans-Dodec-2-enoyl-[acp] + NADH + H+ (R04724, EC 2.3.1.-). Catalysed by fatty acid synthase, bacteria type: cgR_0950, cgR_2406.
(21) Dodecanoyl-[acyl-carrier protein] + Malonyl-[acyl-carrier protein] <=> 3-Oxotetradecanoyl-[acp]. Dodecanoyl-[acyl-carrier protein] + Malonyl-[acyl-carrier protein] <=> 3-Oxotetradecanoyl-[acp] + CO2 + Acyl-carrier protein (R04726, EC 2.3.1.-). Catalysed by fatty acid synthase, bacteria type: cgR_0950, cgR_2406.
(22) 3-Oxotetradecanoyl-[acp] <=> (3R)-3-Hydroxytetradecanoyl-[acyl-carrier protein]. (3R)-3-Hydroxytetradecanoyl-[acyl-carrier protein] + NADP+ <=> 3-Oxotetradecanoyl-[acp] + NADPH + H+ (R04566, EC 1.1.1.100, 2.3.1.-). Catalysed by 3-oxoacyl-[acyl-carrier protein] reductase: cgR_0838, cgR_2297; fatty acid synthase, bacteria type: cgR_0950, cgR_2406.
(23) (3R)-3-Hydroxytetradecanoyl-[acyl-carrier protein] <=> trans-Tetradec-2-enoyl-[acp]. (3R)-3-Hydroxytetradecanoyl-[acyl-carrier protein] <=> trans-Tetradec-2-enoyl-[acp] + H2O (R04568, EC 2.3.1.-). Catalysed by fatty acid synthase, bacteria type: cgR_0950, cgR_2406.
(24) trans-Tetradec-2-enoyl-[acp] <=> Tetradecanoyl-[acp]. Tetradecanoyl-[acp] + NAD+ <=> trans-Tetradec-2-enoyl-[acp] + NADH + H+ (R04966, EC 2.3.1.-). Catalysed by fatty acid synthase, bacteria type: cgR_0950, cgR_2406.
(25) Tetradecanoyl-[acp] + Malonyl-[acyl-carrier protein] <=> 3-Oxohexadecanoyl-[acp]. Tetradecanoyl-[acp] + Malonyl-[acyl-carrier protein] <=> 3-Oxohexadecanoyl-[acp] + CO2 + Acyl-carrier protein (R04968, EC 2.3.1.-). Catalysed by fatty acid synthase, bacteria type: cgR_0950, cgR_2406.
(26) 3-Oxohexadecanoyl-[acp] <=> (3R)-3-Hydroxypalmitoyl-[acyl-carrier protein]. (3R)-3-Hydroxypalmitoyl-[acyl-carrier protein] + NADP+ <=> 3-Oxohexadecanoyl-[acp] + NADPH + H+ (R04543, EC 1.1.1.100, 2.3.1.-). Catalysed by 3-oxoacyl-[acyl-carrier protein] reductase: cgR_0838, cgR_2297; fatty acid synthase, bacteria type: cgR_0950, cgR_2406.
(27) (3R)-3-Hydroxypalmitoyl-[acyl-carrier protein] <=> trans-Hexadec-2-enoyl-[acp]. (3R)-3-Hydroxypalmitoyl-[acyl-carrier protein] <=> trans-Hexadec-2-enoyl-[acp] + H2O (R04544, EC 2.3.1.-). Catalysed by fatty acid synthase, bacteria type: cgR_0950, cgR_2406.
(28) trans-Hexadec-2-enoyl-[acp] <=> Hexadecanoyl-[acp]. Hexadecanoyl-[acp] + NAD+ <=> trans-Hexadec-2-enoyl-[acp] + NADH + H+ (R04969, EC 2.3.1.-). Catalysed by fatty acid synthase, bacteria type: cgR_0950, cgR_2406.

Reaction sequence 2:
(1) Acetyl-CoA + Oxaloacetate <=> Citrate. Citrate + CoA <=> Acetyl-CoA + H2O + Oxaloacetate (R00351, EC 2.3.3.1, 2.3.3.5). Catalysed by citrate synthase: cgR_0943; 2-methylcitrate synthase: cgR_0779, cgR_0816.
(2) Citrate <=> Isocitrate. Citrate <=> cis-Aconitate + H2O (R01325, EC 4.2.1.3). Catalysed by aconitate hydratase: cgR_1598. Then: Isocitrate <=> cis-Aconitate + H2O (R01900, EC 4.2.1.3). Catalysed by aconitate hydratase: cgR_1598. Alternatively: Citrate <=> Isocitrate (R01324, EC 4.2.1.3). Catalysed by aconitate hydratase: cgR_1598.
(3) Isocitrate <=> 2-Oxoglutarate. Isocitrate + NADP+ <=> Oxalosuccinate + NADPH + H+ (R01899, EC 1.1.1.42). Catalysed by isocitrate dehydrogenase: cgR_0784. Then: Oxalosuccinate <=> 2-Oxoglutarate + CO2 (R00268, EC 1.1.1.42). Catalysed by isocitrate dehydrogenase: cgR_0784. Alternatively: Isocitrate + NADP+ <=> 2-Oxoglutarate + CO2 + NADPH + H+ (R00267, EC 1.1.1.42). Catalysed by isocitrate dehydrogenase: cgR_0784.
(4) 2-Oxoglutarate + Enzyme N6-(lipoyl)lysine => [Dihydrolipoyllysine-residue succinyltransferase] S-succinyldihydrolipoyllysine. 2-Oxoglutarate + Thiamin diphosphate <=> 3-Carboxy-1-hydroxypropyl-ThPP + CO2 (R00621, EC 1.2.4.2). Catalysed by multifunctional 2-oxoglutarate metabolism enzyme: cgR_1213. Then: 3-Carboxy-1-hydroxypropyl-ThPP + Enzyme N6-(lipoyl)lysine <=> [Dihydrolipoyllysine-residue succinyltransferase] S-succinyldihydrolipoyllysine + Thiamin diphosphate (R03316, EC 1.2.4.2). Catalysed by multifunctional 2-oxoglutarate metabolism enzyme: cgR_1213. Alternatively: 2-Oxoglutarate + Enzyme N6-(lipoyl)lysine <=> [Dihydrolipoyllysine-residue succinyltransferase] S-succinyldihydrolipoyllysine + CO2 (R01700, EC 1.2.4.2). Catalysed by multifunctional 2-oxoglutarate metabolism enzyme: cgR_1213.
(5) [Dihydrolipoyllysine-residue succinyltransferase] S-succinyldihydrolipoyllysine => Succinyl-CoA + Enzyme N6-(dihydrolipoyl)lysine. Succinyl-CoA + Enzyme N6-(dihydrolipoyl)lysine <=> CoA + [Dihydrolipoyllysine-residue succinyltransferase] S-succinyldihydrolipoyllysine (R02570, EC 2.3.1.61). Catalysed by multifunctional 2-oxoglutarate metabolism enzyme: cgR_1213.
(6) Enzyme N6-(dihydrolipoyl)lysine <=> Enzyme N6-(lipoyl)lysine. Enzyme N6-(dihydrolipoyl)lysine + NAD+ <=> Enzyme N6-(lipoyl)lysine + NADH + H+ (R07618, EC 1.8.1.4). Catalysed by dihydrolipoyl dehydrogenase: cgR_0439.
(7) Succinyl-CoA <=> Succinate. ATP + Succinate + CoA <=> ADP + Orthophosphate + Succinyl-CoA (R00405, EC 6.2.1.5). Catalysed by succinyl-CoA synthetase alpha subunit: cgR_2468; succinyl-CoA synthetase beta subunit: cgR_2469. Alternatively: Succinyl-CoA + Acetate <=> Acetyl-CoA + Succinate (R10343, EC 2.8.3.18). Catalysed by succinyl-CoA:acetate CoA-transferase: cgR_0604, cgR_2472.
(8) Succinate <=> Fumarate. Quinone + Succinate <=> Hydroquinone + Fumarate (R02164, EC 1.3.5.1). Catalysed by succinate dehydrogenase flavoprotein subunit: cgR_0444; succinate dehydrogenase iron-sulfur subunit: cgR_0445; succinate dehydrogenase cytochrome b subunit: cgR_0443.
(9) Fumarate <=> (S)-Malate. (S)-Malate <=> Fumarate + H2O (R01082, EC 4.2.1.2). Catalysed by fumarate hydratase, class II: cgR_1099.
(10) (S)-Malate <=> Oxaloacetate. (S)-Malate + NAD+ <=> Oxaloacetate + NADH + H+ (R00342, EC 1.1.1.37). Catalysed by malate dehydrogenase: cgR_2262. Alternatively: (S)-Malate + Quinone <=> Oxaloacetate + Hydroquinone (R00361, EC 1.1.5.4). Catalysed by malate dehydrogenase (quinone): cgR_1830.

Reaction sequence 3 (genes listed for only part of it):
(1) GTP <=> Formamidopyrimidine nucleoside triphosphate. GTP + H2O <=> Formamidopyrimidine nucleoside triphosphate (R00428, EC 3.5.4.16). Catalysed by GTP cyclohydrolase IA: cgR_2596.
(2) Formamidopyrimidine nucleoside triphosphate <=> 2,5-Diaminopyrimidine nucleoside triphosphate. Formamidopyrimidine nucleoside triphosphate + H2O <=> 2,5-Diaminopyrimidine nucleoside triphosphate + Formate (R05046, EC 3.5.4.16). Catalysed by GTP cyclohydrolase IA: cgR_2596.
(3) 2,5-Diaminopyrimidine nucleoside triphosphate <=> 2,5-Diamino-6-(5'-triphosphoryl-3',4'-trihydroxy-2'-oxopentyl)-amino-4-oxopyrimidine (R05048, EC 3.5.4.16). Catalysed by GTP cyclohydrolase IA: cgR_2596.
(4) 2,5-Diamino-6-(5'-triphosphoryl-3',4'-trihydroxy-2'-oxopentyl)-amino-4-oxopyrimidine <=> 7,8-Dihydroneopterin 3'-triphosphate. 7,8-Dihydroneopterin 3'-triphosphate + H2O <=> 2,5-Diamino-6-(5'-triphosphoryl-3',4'-trihydroxy-2'-oxopentyl)-amino-4-oxopyrimidine (R04639, EC 3.5.4.16). Catalysed by GTP cyclohydrolase IA: cgR_2596.
(5) 7,8-Dihydroneopterin 3'-triphosphate <=> Dihydroneopterin phosphate. Reaction R04638. No gene is listed for this step.
(6) Dihydroneopterin phosphate <=> 7,8-Dihydroneopterin. Reaction R04621. No gene is listed for this step.
* Alternative to steps 5-6: 7,8-Dihydroneopterin 3'-triphosphate <=> 7,8-Dihydroneopterin. 7,8-Dihydroneopterin 3'-triphosphate + 3 H2O <=> 7,8-Dihydroneopterin + 3 Orthophosphate (R04620, EC 3.1.3.1). Catalysed by alkaline phosphatase: cgR_2360; alkaline phosphatase D: cgR_2137.
(7) 7,8-Dihydroneopterin <=> 6-(Hydroxymethyl)-7,8-dihydropterin. 7,8-Dihydroneopterin <=> Glycolaldehyde + 6-(Hydroxymethyl)-7,8-dihydropterin (R03504, EC 4.1.2.25). Catalysed by 7,8-dihydroneopterin aldolase/epimerase/oxygenase: cgR_2594.
(8) 6-(Hydroxymethyl)-7,8-dihydropterin <=> 6-Hydroxymethyl-7,8-dihydropterin diphosphate. ATP + 6-(Hydroxymethyl)-7,8-dihydropterin <=> AMP + 6-Hydroxymethyl-7,8-dihydropterin diphosphate (R03503, EC 2.7.6.3). Catalysed by 2-amino-4-hydroxy-6-hydroxymethyldihydropteridine diphosphokinase: cgR_2593.
(9) From the product of step 7: 6-(Hydroxymethyl)-7,8-dihydropterin <=> Dihydropteroate. 6-(Hydroxymethyl)-7,8-dihydropterin + 4-Aminobenzoate <=> Dihydropteroate + H2O (R03066, EC 2.5.1.15). Catalysed by dihydropteroate synthase: cgR_1194, cgR_2595.
(10) From the product of step 8: 6-Hydroxymethyl-7,8-dihydropterin diphosphate <=> Dihydropteroate. 6-Hydroxymethyl-7,8-dihydropterin diphosphate + 4-Aminobenzoate <=> Diphosphate + Dihydropteroate (R03067, EC 2.5.1.15). Catalysed by dihydropteroate synthase: cgR_1194, cgR_2595.
(11) Dihydropteroate <=> Dihydrofolate. ATP + Dihydropteroate + L-Glutamate <=> ADP + Orthophosphate + Dihydrofolate (R02237, EC 6.3.2.12, 6.3.2.17). Catalysed by dihydrofolate synthase / folylpolyglutamate synthase: cgR_2257.
(12) Dihydrofolate <=> Tetrahydrofolate. Tetrahydrofolate + NAD+ <=> Dihydrofolate + NADH + H+ (R00936, EC 1.5.1.3). Catalysed by dihydrofolate reductase: cgR_0958. Alternatively: Tetrahydrofolate + NADP+ <=> Dihydrofolate + NADPH + H+ (R00939, EC 1.5.1.3). Catalysed by dihydrofolate reductase: cgR_0958.

Reaction sequence 4:
(1) 5-Phospho-alpha-D-ribose 1-diphosphate + L-Glutamine <=> 5-Phosphoribosylamine. 5-Phosphoribosylamine + Diphosphate + L-Glutamate <=> L-Glutamine + 5-Phospho-alpha-D-ribose 1-diphosphate + H2O (R01072, EC 2.4.2.14). Catalysed by amidophosphoribosyltransferase: cgR_2487.
(2) 5-Phosphoribosylamine <=> 5'-Phosphoribosylglycinamide. ATP + 5-Phosphoribosylamine + Glycine <=> ADP + Orthophosphate + 5'-Phosphoribosylglycinamide (R04144, EC 6.3.4.13). Catalysed by phosphoribosylamine---glycine ligase: cgR_2504.
(3) 5'-Phosphoribosylglycinamide <=> 5'-Phosphoribosyl-N-formylglycinamide. 10-Formyltetrahydrofolate + 5'-Phosphoribosylglycinamide <=> Tetrahydrofolate + 5'-Phosphoribosyl-N-formylglycinamide (R04325, EC 2.1.2.2). Catalysed by phosphoribosylglycinamide formyltransferase 1: cgR_0975. Alternatively: Formate + ATP + 5'-Phosphoribosylglycinamide <=> ADP + Orthophosphate + 5'-Phosphoribosyl-N-formylglycinamide (R06974, EC 6.3.1.21). Catalysed by phosphoribosylglycinamide formyltransferase 2: cgR_2662.
(4) 5'-Phosphoribosyl-N-formylglycinamide <=> 2-(Formamido)-N1-(5'-phosphoribosyl)acetamidine. ATP + 5'-Phosphoribosyl-N-formylglycinamide + L-Glutamine + H2O <=> ADP + Orthophosphate + 2-(Formamido)-N1-(5'-phosphoribosyl)acetamidine + L-Glutamate (R04463, EC 6.3.5.3). Catalysed by phosphoribosylformylglycinamidine synthase subunit PurS: cgR_2493; phosphoribosylformylglycinamidine synthase subunit PurQ / glutaminase: cgR_2492; phosphoribosylformylglycinamidine synthase subunit PurL: cgR_2491.
(5) 2-(Formamido)-N1-(5'-phosphoribosyl)acetamidine <=> Aminoimidazole ribotide. ATP + 2-(Formamido)-N1-(5'-phosphoribosyl)acetamidine <=> ADP + Orthophosphate + Aminoimidazole ribotide (R04208, EC 6.3.3.1). Catalysed by phosphoribosylformylglycinamidine cyclo-ligase: cgR_2486.
(6) Aminoimidazole ribotide <=> 5-Carboxyamino-1-(5-phospho-D-ribosyl)imidazole. ATP + Aminoimidazole ribotide + HCO3- <=> ADP + Orthophosphate + 5-Carboxyamino-1-(5-phospho-D-ribosyl)imidazole (R07404, EC 6.3.4.18). Catalysed by 5-(carboxyamino)imidazole ribonucleotide synthase: cgR_0831.
(7) 5-Carboxyamino-1-(5-phospho-D-ribosyl)imidazole <=> 1-(5-Phospho-D-ribosyl)-5-amino-4-imidazolecarboxylate (R07405, EC 5.4.99.18). Catalysed by 5-(carboxyamino)imidazole ribonucleotide mutase: cgR_0834.
(8) 1-(5-Phospho-D-ribosyl)-5-amino-4-imidazolecarboxylate <=> 1-(5'-Phosphoribosyl)-5-amino-4-(N-succinocarboxamide)-imidazole. ATP + 1-(5-Phospho-D-ribosyl)-5-amino-4-imidazolecarboxylate + L-Aspartate <=> ADP + Orthophosphate + 1-(5'-Phosphoribosyl)-5-amino-4-(N-succinocarboxamide)-imidazole (R04591, EC 6.3.2.6). Catalysed by phosphoribosylaminoimidazole-succinocarboxamide synthase: cgR_2499.
(9) 1-(5'-Phosphoribosyl)-5-amino-4-(N-succinocarboxamide)-imidazole <=> 1-(5'-Phosphoribosyl)-5-amino-4-imidazolecarboxamide. 1-(5'-Phosphoribosyl)-5-amino-4-(N-succinocarboxamide)-imidazole <=> Fumarate + 1-(5'-Phosphoribosyl)-5-amino-4-imidazolecarboxamide (R04559, EC 4.3.2.2). Catalysed by adenylosuccinate lyase: cgR_2502.
(10) 1-(5'-Phosphoribosyl)-5-amino-4-imidazolecarboxamide <=> 1-(5'-Phosphoribosyl)-5-formamido-4-imidazolecarboxamide. 10-Formyltetrahydrofolate + 1-(5'-Phosphoribosyl)-5-amino-4-imidazolecarboxamide <=> Tetrahydrofolate + 1-(5'-Phosphoribosyl)-5-formamido-4-imidazolecarboxamide (R04560, EC 2.1.2.3). Catalysed by phosphoribosylaminoimidazolecarboxamide formyltransferase / IMP cyclohydrolase: cgR_0976.
(11) 1-(5'-Phosphoribosyl)-5-formamido-4-imidazolecarboxamide <=> IMP. IMP + H2O <=> 1-(5'-Phosphoribosyl)-5-formamido-4-imidazolecarboxamide (R01127, EC 3.5.4.10). Catalysed by phosphoribosylaminoimidazolecarboxamide formyltransferase / IMP cyclohydrolase: cgR_0976.

Reaction sequence 5:
(1) beta-D-Glucose 6-phosphate <=> D-Glucono-1,5-lactone 6-phosphate. beta-D-Glucose 6-phosphate + NADP+ <=> D-Glucono-1,5-lactone 6-phosphate + NADPH + H+ (R02736, EC 1.1.1.363, 1.1.1.49). Catalysed by glucose-6-phosphate 1-dehydrogenase: cgR_1626. Alternatively: beta-D-Glucose 6-phosphate + NAD+ <=> D-Glucono-1,5-lactone 6-phosphate + NADH + H+ (R10907, EC 1.1.1.363). Catalysed by glucose-6-phosphate 1-dehydrogenase: cgR_1626.
(2) D-Glucono-1,5-lactone 6-phosphate <=> 6-Phospho-D-gluconate. D-Glucono-1,5-lactone 6-phosphate + H2O <=> 6-Phospho-D-gluconate (R02035, EC 3.1.1.31). Catalysed by 6-phosphogluconolactonase: cgR_1628.
(3) 6-Phospho-D-gluconate <=> D-Ribulose 5-phosphate. 6-Phospho-D-gluconate + NADP+ <=> D-Ribulose 5-phosphate + CO2 + NADPH + H+ (R01528, EC 1.1.1.44). Catalysed by 6-phosphogluconate dehydrogenase: cgR_1513. Alternatively: 6-Phospho-D-gluconate + NAD+ <=> D-Ribulose 5-phosphate + CO2 + NADH + H+ (R10221, EC 1.1.1.343). Catalysed by 6-phosphogluconate dehydrogenase: cgR_1513.
(4) D-Ribulose 5-phosphate <=> D-Xylulose 5-phosphate (R01529, EC 5.1.3.1). Catalysed by ribulose-phosphate 3-epimerase: cgR_1646.
(5) From the product of step 3: D-Ribulose 5-phosphate <=> D-Ribose 5-phosphate. D-Ribose 5-phosphate <=> D-Ribulose 5-phosphate (R01056, EC 5.3.1.6). Catalysed by ribose 5-phosphate isomerase B: cgR_2318.
(6) D-Ribose 5-phosphate + D-Xylulose 5-phosphate <=> Sedoheptulose 7-phosphate + D-Glyceraldehyde 3-phosphate. Sedoheptulose 7-phosphate + D-Glyceraldehyde 3-phosphate <=> D-Ribose 5-phosphate + D-Xylulose 5-phosphate (R01641, EC 2.2.1.1). Catalysed by transketolase: cgR_1624.
(7) Sedoheptulose 7-phosphate + D-Glyceraldehyde 3-phosphate <=> D-Erythrose 4-phosphate + D-Fructose 6-phosphate (R08575, EC 2.2.1.2). Catalysed by transaldolase: cgR_1625.
(8) D-Erythrose 4-phosphate + D-Xylulose 5-phosphate <=> D-Fructose 6-phosphate + D-Glyceraldehyde 3-phosphate. D-Fructose 6-phosphate + D-Glyceraldehyde 3-phosphate <=> D-Erythrose 4-phosphate + D-Xylulose 5-phosphate (R01067, EC 2.2.1.1). Catalysed by transketolase: cgR_1624.
(9) D-Fructose 6-phosphate <=> alpha-D-Glucose 6-phosphate. alpha-D-Glucose 6-phosphate <=> D-Fructose 6-phosphate (R13199, EC 5.3.1.9). Catalysed by glucose-6-phosphate isomerase: cgR_0966.
(10) alpha-D-Glucose 6-phosphate <=> beta-D-Glucose 6-phosphate (R02739, EC 5.1.3.15, 5.3.1.9). Catalysed by glucose-6-phosphate 1-epimerase: cgR_2210; glucose-6-phosphate isomerase: cgR_0966.

Reaction sequence 6:
(1) Pyruvate <=> (S)-2-Acetolactate. (S)-2-Acetolactate + CO2 <=> 2 Pyruvate (R00226, EC 2.2.1.6). Catalysed by acetolactate synthase I/II/III large subunit: cgR_1347; acetolactate synthase I/III small subunit: cgR_1348.
(2) (S)-2-Acetolactate <=> 3-Hydroxy-3-methyl-2-oxobutanoic acid (R05071, EC 1.1.1.86). Catalysed by ketol-acid reductoisomerase: cgR_1349.
(3) 3-Hydroxy-3-methyl-2-oxobutanoic acid => (R)-2,3-Dihydroxy-3-methylbutanoate. (R)-2,3-Dihydroxy-3-methylbutanoate + NADP+ <=> 3-Hydroxy-3-methyl-2-oxobutanoic acid + NADPH + H+ (R04440, EC 1.1.1.86). Catalysed by ketol-acid reductoisomerase: cgR_1349.
* Alternative to steps 2-3: (S)-2-Acetolactate => (R)-2,3-Dihydroxy-3-methylbutanoate. (R)-2,3-Dihydroxy-3-methylbutanoate + NADP+ <=> (S)-2-Acetolactate + NADPH + H+ (R04439, EC 1.1.1.86). Catalysed by ketol-acid reductoisomerase: cgR_1349.
(4) (R)-2,3-Dihydroxy-3-methylbutanoate <=> 3-Methyl-2-oxobutanoic acid. (R)-2,3-Dihydroxy-3-methylbutanoate <=> 3-Methyl-2-oxobutanoic acid + H2O (R04441, EC 4.2.1.9). Catalysed by dihydroxy-acid dehydratase: cgR_1344.
(5) 3-Methyl-2-oxobutanoic acid <=> L-Valine. L-Valine + 2-Oxoglutarate <=> 3-Methyl-2-oxobutanoic acid + L-Glutamate (R01214, EC 2.6.1.42). Catalysed by branched-chain amino acid aminotransferase: cgR_2084.
(6) New starting compound: 2-Oxobutanoate <=> (S)-2-Aceto-2-hydroxybutanoate. Pyruvate + 2-Oxobutanoate <=> (S)-2-Aceto-2-hydroxybutanoate + CO2 (R08648, EC 2.2.1.6). Catalysed by acetolactate synthase I/II/III large subunit: cgR_1347; acetolactate synthase I/III small subunit: cgR_1348.
(7) (S)-2-Aceto-2-hydroxybutanoate <=> (R)-3-Hydroxy-3-methyl-2-oxopentanoate (R05069, EC 1.1.1.86). Catalysed by ketol-acid reductoisomerase: cgR_1349.
(8) (R)-3-Hydroxy-3-methyl-2-oxopentanoate => (R)-2,3-Dihydroxy-3-methylpentanoate. (R)-2,3-Dihydroxy-3-methylpentanoate + NADP+ <=> (R)-3-Hydroxy-3-methyl-2-oxopentanoate + NADPH + H+ (R05068, EC 1.1.1.86). Catalysed by ketol-acid reductoisomerase: cgR_1349.
(9) (R)-2,3-Dihydroxy-3-methylpentanoate <=> (S)-3-Methyl-2-oxopentanoic acid. (R)-2,3-Dihydroxy-3-methylpentanoate <=> (S)-3-Methyl-2-oxopentanoic acid + H2O (R05070, EC 4.2.1.9). Catalysed by dihydroxy-acid dehydratase: cgR_1344.
(10) (S)-3-Methyl-2-oxopentanoic acid <=> L-Isoleucine. L-Isoleucine + 2-Oxoglutarate <=> (S)-3-Methyl-2-oxopentanoic acid + L-Glutamate (R02199, EC 2.6.1.42). Catalysed by branched-chain amino acid aminotransferase: cgR_2084.

Reaction sequence 7:
(1) alpha-D-Glucose <=> alpha-D-Glucose 6-phosphate. ATP + alpha-D-Glucose <=> ADP + alpha-D-Glucose 6-phosphate (R01786, EC 2.7.1.2). Catalysed by glucokinase: cgR_2067, cgR_2552. Alternatively: Polyphosphate + alpha-D-Glucose <=> Polyphosphate + alpha-D-Glucose 6-phosphate (R02189, EC 2.7.1.63). Catalysed by polyphosphate glucokinase: cgR_1739.
(2) alpha-D-Glucose 6-phosphate <=> D-Fructose 6-phosphate. Reaction R13199 (cgR_0966), as in step 9 of reaction sequence 5.
(3) D-Fructose 6-phosphate <=> D-Fructose 1,6-bisphosphate. ATP + D-Fructose 6-phosphate <=> ADP + D-Fructose 1,6-bisphosphate (R00756, EC 2.7.1.11). Catalysed by ATP-dependent phosphofructokinase / diphosphate-dependent phosphofructokinase: cgR_1327.
(4) D-Fructose 1,6-bisphosphate <=> Glycerone phosphate + D-Glyceraldehyde 3-phosphate (R01068, EC 4.1.2.13). Catalysed by fructose-bisphosphate aldolase, class II: cgR_2667.
(5) Glycerone phosphate <=> D-Glyceraldehyde 3-phosphate. D-Glyceraldehyde 3-phosphate <=> Glycerone phosphate (R01015, EC 5.3.1.1). Catalysed by triosephosphate isomerase (TIM): cgR_1634.
(6) D-Glyceraldehyde 3-phosphate <=> 3-Phospho-D-glyceroyl phosphate. D-Glyceraldehyde 3-phosphate + Orthophosphate + NAD+ <=> 3-Phospho-D-glyceroyl phosphate + NADH + H+ (R01061, EC 1.2.1.12). Catalysed by glyceraldehyde 3-phosphate dehydrogenase (phosphorylating): cgR_1038, cgR_1636.
(7) 3-Phospho-D-glyceroyl phosphate <=> 3-Phospho-D-glycerate. ATP + 3-Phospho-D-glycerate <=> ADP + 3-Phospho-D-glyceroyl phosphate (R01512, EC 2.7.2.3). Catalysed by phosphoglycerate kinase: cgR_1635.
(8) 3-Phospho-D-glycerate <=> 2-Phospho-D-glycerate. 2-Phospho-D-glycerate <=> 3-Phospho-D-glycerate (R01518, EC 5.4.2.11). Catalysed by 2,3-bisphosphoglycerate-dependent phosphoglycerate mutase: cgR_0474.
(9) 2-Phospho-D-glycerate <=> Phosphoenolpyruvate. 2-Phospho-D-glycerate <=> Phosphoenolpyruvate + H2O (R00658, EC 4.2.1.11). Catalysed by enolase 1/2/3: cgR_1071.
(10) Phosphoenolpyruvate <=> Pyruvate. ATP + Pyruvate <=> ADP + Phosphoenolpyruvate (R00200, EC 2.7.1.40). Catalysed by pyruvate kinase: cgR_1973, cgR_2811.

Reaction sequence 8:
(1) 5-Phospho-alpha-D-ribose 1-diphosphate <=> 1-(5-Phospho-D-ribosyl)-ATP. 1-(5-Phospho-D-ribosyl)-ATP + Diphosphate <=> ATP + 5-Phospho-alpha-D-ribose 1-diphosphate (R01071, EC 2.4.2.17). Catalysed by ATP phosphoribosyltransferase: cgR_1564.
(2) 1-(5-Phospho-D-ribosyl)-ATP <=> Phosphoribosyl-AMP. 1-(5-Phospho-D-ribosyl)-ATP + H2O <=> Phosphoribosyl-AMP + Diphosphate (R04035, EC 3.6.1.31). Catalysed by phosphoribosyl-ATP pyrophosphohydrolase: cgR_1565.
(3) Phosphoribosyl-AMP <=> 5-(5-Phospho-D-ribosylaminoformimino)-1-(5-phosphoribosyl)-imidazole-4-carboxamide. Phosphoribosyl-AMP + H2O <=> 5-(5-Phospho-D-ribosylaminoformimino)-1-(5-phosphoribosyl)-imidazole-4-carboxamide (R04037, EC 3.5.4.19). Catalysed by phosphoribosyl-AMP cyclohydrolase: cgR_1977.
(4) 5-(5-Phospho-D-ribosylaminoformimino)-1-(5-phosphoribosyl)-imidazole-4-carboxamide <=> N-(5'-Phospho-D-1'-ribulosylformimino)-5-amino-1-(5''-phospho-D-ribosyl)-4-imidazolecarboxamide (R04640, EC 5.3.1.16). Catalysed by phosphoribosyl isomerase A: cgR_1980.
(5) N-(5'-Phospho-D-1'-ribulosylformimino)-5-amino-1-(5''-phospho-D-ribosyl)-4-imidazolecarboxamide <=> D-erythro-1-(Imidazol-4-yl)glycerol 3-phosphate. N-(5'-Phospho-D-1'-ribulosylformimino)-5-amino-1-(5''-phospho-D-ribosyl)-4-imidazolecarboxamide + L-Glutamine <=> D-erythro-1-(Imidazol-4-yl)glycerol 3-phosphate + 1-(5'-Phosphoribosyl)-5-amino-4-imidazolecarboxamide + L-Glutamate (R04558, EC 4.3.2.10). Catalysed by imidazole glycerol-phosphate synthase subunit HisF: cgR_1978; imidazole glycerol-phosphate synthase subunit HisH: cgR_1981.
(6) D-erythro-1-(Imidazol-4-yl)glycerol 3-phosphate <=> 3-(Imidazol-4-yl)-2-oxopropyl phosphate. D-erythro-1-(Imidazol-4-yl)glycerol 3-phosphate <=> 3-(Imidazol-4-yl)-2-oxopropyl phosphate + H2O (R03457, EC 4.2.1.19). Catalysed by imidazoleglycerol-phosphate dehydratase: cgR_1984.
(7) 3-(Imidazol-4-yl)-2-oxopropyl phosphate <=> L-Histidinol phosphate. L-Histidinol phosphate + 2-Oxoglutarate <=> 3-(Imidazol-4-yl)-2-oxopropyl phosphate + L-Glutamate (R03243, EC 2.6.1.9). Catalysed by histidinol-phosphate aminotransferase: cgR_0297, cgR_1985.
(8) L-Histidinol phosphate <=> L-Histidinol. L-Histidinol phosphate + H2O <=> L-Histidinol + Orthophosphate (R03013, EC 3.1.3.15). Catalysed by histidinol-phosphatase: cgR_0904.
(9) L-Histidinol <=> L-Histidinal. L-Histidinol + NAD+ <=> L-Histidinal + NADH + H+ (R03012, EC 1.1.1.23). Catalysed by histidinol dehydrogenase: cgR_1986.
(10) L-Histidinal <=> L-Histidine. L-Histidinal + H2O + NAD+ <=> L-Histidine + NADH + H+ (R01163, EC 1.1.1.23). Catalysed by histidinol dehydrogenase: cgR_1986.

Reaction sequence 9:
(1) L-Aspartate <=> 4-Phospho-L-aspartate. ATP + L-Aspartate <=> ADP + 4-Phospho-L-aspartate (R00480, EC 2.7.2.4). Catalysed by aspartate kinase: cgR_0328.
(2) 4-Phospho-L-aspartate <=> L-Aspartate 4-semialdehyde. L-Aspartate 4-semialdehyde + Orthophosphate + NADP+ <=> 4-Phospho-L-aspartate + NADPH + H+ (R02291, EC 1.2.1.11). Catalysed by aspartate-semialdehyde dehydrogenase: cgR_0329.
(3) L-Aspartate 4-semialdehyde <=> (2S,4S)-4-Hydroxy-2,3,4,5-tetrahydrodipicolinate. L-Aspartate 4-semialdehyde + Pyruvate <=> (2S,4S)-4-Hydroxy-2,3,4,5-tetrahydrodipicolinate + H2O (R10147, EC 4.3.3.7). Catalysed by 4-hydroxy-tetrahydrodipicolinate synthase: cgR_1800, cgR_2551.
(4) (2S,4S)-4-Hydroxy-2,3,4,5-tetrahydrodipicolinate <=> 2,3,4,5-Tetrahydrodipicolinate. 2,3,4,5-Tetrahydrodipicolinate + NAD+ + H2O <=> (2S,4S)-4-Hydroxy-2,3,4,5-tetrahydrodipicolinate + NADH + H+ (R04198, EC 1.17.1.8). Catalysed by 4-hydroxy-tetrahydrodipicolinate reductase: cgR_1802. Alternatively: 2,3,4,5-Tetrahydrodipicolinate + NADP+ + H2O <=> (2S,4S)-4-Hydroxy-2,3,4,5-tetrahydrodipicolinate + NADPH + H+ (R04199, EC 1.17.1.8). Catalysed by 4-hydroxy-tetrahydrodipicolinate reductase: cgR_1802.
(5) 2,3,4,5-Tetrahydrodipicolinate <=> N-Succinyl-2-L-amino-6-oxoheptanedioate. Succinyl-CoA + 2,3,4,5-Tetrahydrodipicolinate + H2O <=> CoA + N-Succinyl-2-L-amino-6-oxoheptanedioate (R04365, EC 2.3.1.117). Catalysed by 2,3,4,5-tetrahydropyridine-2,6-dicarboxylate N-succinyltransferase: cgR_1189, cgR_1191.
(6) N-Succinyl-2-L-amino-6-oxoheptanedioate <=> N-Succinyl-LL-2,6-diaminoheptanedioate. N-Succinyl-LL-2,6-diaminoheptanedioate + 2-Oxoglutarate <=> N-Succinyl-2-L-amino-6-oxoheptanedioate + L-Glutamate (R04475, EC 2.6.1.17). Catalysed by acetylornithine/N-succinyldiaminopimelate aminotransferase: cgR_1460; N-succinyldiaminopimelate aminotransferase: cgR_0928.
(7) N-Succinyl-LL-2,6-diaminoheptanedioate <=> LL-2,6-Diaminoheptanedioate. N-Succinyl-LL-2,6-diaminoheptanedioate + H2O <=> Succinate + LL-2,6-Diaminoheptanedioate (R02734, EC 3.5.1.18). Catalysed by succinyl-diaminopimelate desuccinylase: cgR_1192.
(8) LL-2,6-Diaminoheptanedioate <=> meso-2,6-Diaminoheptanedioate (R02735, EC 5.1.1.7). Catalysed by diaminopimelate epimerase: cgR_1773.
(9) meso-2,6-Diaminoheptanedioate <=> L-Lysine. meso-2,6-Diaminoheptanedioate <=> L-Lysine + CO2 (R00451, EC 4.1.1.20). Catalysed by diaminopimelate decarboxylase: cgR_1260, cgR_2017.

Reaction sequence 10 (genes listed for only part of it):
(1) L-Aspartate <=> 4-Phospho-L-aspartate. Reaction R00480 (cgR_0328), as in step 1 of reaction sequence 9.
(2) 4-Phospho-L-aspartate <=> L-Aspartate 4-semialdehyde. Reaction R02291 (cgR_0329), as in step 2 of reaction sequence 9.
(3) L-Aspartate 4-semialdehyde <=> L-Homoserine. L-Homoserine + NAD+ <=> L-Aspartate 4-semialdehyde + NADH + H+ (R01773, EC 1.1.1.3). Catalysed by homoserine dehydrogenase: cgR_1262. Alternatively: L-Homoserine + NADP+ <=> L-Aspartate 4-semialdehyde + NADPH + H+ (R01775, EC 1.1.1.3). Catalysed by homoserine dehydrogenase: cgR_1262.
(4) L-Homoserine <=> O-Succinyl-L-homoserine. Succinyl-CoA + L-Homoserine <=> CoA + O-Succinyl-L-homoserine (R01777, EC 2.3.1.46). Catalysed by homoserine O-acetyltransferase/O-succinyltransferase: cgR_0774, cgR_0954.
(5) O-Succinyl-L-homoserine <=> L-Cystathionine. O-Succinyl-L-homoserine + L-Cysteine <=> L-Cystathionine + Succinate (R03260, EC 2.5.1.48). Catalysed by cystathionine gamma-synthase: cgR_2348.
(6) From the product of step 3: L-Homoserine <=> O-Phospho-L-homoserine. ATP + L-Homoserine <=> ADP + O-Phospho-L-homoserine (R01771, EC 2.7.1.39). Catalysed by homoserine kinase: cgR_1263.
(7) O-Phospho-L-homoserine <=> L-Cystathionine. Reaction R13363. No gene is listed for this step.
(8) L-Cystathionine <=> L-Homocysteine. L-Cystathionine + H2O <=> L-Homocysteine + Ammonia + Pyruvate (R01286, EC 4.4.1.13). Catalysed by cysteine-S-conjugate beta-lyase: cgR_2181, cgR_2801.

The pathway described above: Metabolic pathways - Corynebacterium glutamicum R
KEGG pathway cgt01100
Class: Pathway map
